One subsystem of Path2Models BMID000000140295, a genome-scale metabolic model of Eubacterium rectale (strain ATCC 33656 / VPI 0990): 1 reaction and 1 gene.
The model assigns no subsystems; reactions are grouped by the KEGG pathway of their KEGG reaction, so a group may be only a fragment of its pathway. Arrows are two-way because the pipeline did not curate directions.

1. delta2-isopentenyl-diphosphate:tRNA isopentenyltransferase, EC 2.5.1.75, 2.5.1.8
   Dimethylallyl diphosphate + polynucleotide ⇌ diphosphate(3-) + tRNA containing 6-isopentenyladenosine  (intracellular)
   Genes: EUBREC_1748

Subsystem: Zeatin biosynthesis